One subsystem of filtered-Reactions.tbl (DriesClose/Validation-PaRMMoSaHN), a genome-scale metabolic model of an organism or community that the file does not name: 5 reactions and 2 genes.

1. alpha-D-Glucose 1-phosphate 1,6-phosphomutase, EC 5.4.2.2, 2.7.5.1
   Glucose-1-phosphate <-> D-glucose-6-phosphate  (cytosol)
   Genes: KMAKEL_07510

2. D-Ribose 1,5-phosphomutase, EC 5.4.2.7, 2.7.5.6
   Ribose 1-phosphate <-> ribose-5-phosphate  (cytosol)
   Genes: KMAKEL_07510 or KMAKEL_08225

3. alpha-D-Hexose 1-phosphate 1,6-phosphomutase, EC 5.4.2.2, 2.7.5.1
   alpha-D-Hexose 1-phosphate <-> alpha-D-Hexose 6-phosphate  (cytosol)
   Genes: KMAKEL_07510

4. alpha-D-glucose 1,6-phosphomutase, EC 5.4.2.2, 2.7.5.1
   Glucose-1-phosphate <-> beta-D-Glucose 6-phosphate  (cytosol)
   Genes: KMAKEL_07510

5. D-Ribose 1,5-phosphomutase, EC 5.4.2.7, 2.7.5.6
   Ribose 1-phosphate <-> alpha-D-Ribose 5-phosphate  (cytosol)
   Genes: KMAKEL_07510 or KMAKEL_08225

Genes: KMAKEL_07510, KMAKEL_08225

Subsystem: streptomycin biosynthesis